Biosynthesis of secondary metabolites - Balaenoptera musculus (blue whale) (part 1 of 3)
KEGG pathway bmus01110
Organism: Balaenoptera musculus (blue whale) (Eukaryotes > Animals > Mammals > Artiodactyla)
Derived from the reference map by orthology, which does not show that the pathway is active here.
Class: Pathway map

## Heme biosynthesis, animals and fungi, glycine => heme (module M00868, complete in this genome)
1. Glycine <=> 5-Aminolevulinate. Succinyl-CoA + Glycine <=> 5-Aminolevulinate + CoA + CO2 (R00830, EC 2.3.1.37). Catalysed by 5-aminolevulinate synthase: ALAS2 (118889268), ALAS1 (118903846).
2. 5-Aminolevulinate <=> Porphobilinogen. 2 5-Aminolevulinate <=> Porphobilinogen + 2 H2O (R00036, EC 4.2.1.24). Catalysed by porphobilinogen synthase: ALAD (118897347).
3. Porphobilinogen <=> Hydroxymethylbilane. 4 Porphobilinogen + H2O <=> Hydroxymethylbilane + 4 Ammonia (R00084, EC 2.5.1.61). Catalysed by hydroxymethylbilane synthase: HMBS (118899842), 118905302.
4. Hydroxymethylbilane <=> Uroporphyrinogen III. Hydroxymethylbilane <=> Uroporphyrinogen III + H2O (R03165, EC 4.2.1.75). Catalysed by uroporphyrinogen-III synthase: UROS (118882294), 118902080.
5. Uroporphyrinogen III <=> Coproporphyrinogen III. Uroporphyrinogen III <=> Coproporphyrinogen III + 4 CO2 (R03197, EC 4.1.1.37). Catalysed by uroporphyrinogen decarboxylase: UROD (118886710).
6. Coproporphyrinogen III <=> Protoporphyrinogen IX. Coproporphyrinogen III + Oxygen <=> Protoporphyrinogen IX + 2 CO2 + 2 H2O (R03220, EC 1.3.3.3). Catalysed by coproporphyrinogen III oxidase: CPOX (118894632).
7. Protoporphyrinogen IX <=> Protoporphyrin. Protoporphyrinogen IX + 3 Oxygen <=> Protoporphyrin + 3 Hydrogen peroxide (R03222, EC 1.3.3.4). Catalysed by protoporphyrinogen/coproporphyrinogen III oxidase: PPOX (118885753).
8. Protoporphyrin <=> Heme. Protoporphyrin + Fe2+ <=> Heme + 2 H+ (R00310, EC 4.98.1.1). Catalysed by protoporphyrin/coproporphyrin ferrochelatase: FECH (118880092).

## C5 isoprenoid biosynthesis, mevalonate pathway (module M00095, complete in this genome)
1. Acetyl-CoA <=> Acetoacetyl-CoA. 2 Acetyl-CoA <=> CoA + Acetoacetyl-CoA (R00238, EC 2.3.1.16, 2.3.1.9). Catalysed by acetyl-CoA C-acetyltransferase: ACAT1 (118899203), ACAT2 (118905047); acetyl-CoA acyltransferase 2: ACAA2 (118880084); acetyl-CoA acyltransferase: HADHB (118906030); acetyl-CoA acyltransferase 1: ACAA1 (118903029).
2. Acetoacetyl-CoA + Acetyl-CoA <=> (S)-3-Hydroxy-3-methylglutaryl-CoA. (S)-3-Hydroxy-3-methylglutaryl-CoA + CoA <=> Acetyl-CoA + H2O + Acetoacetyl-CoA (R01978, EC 2.3.3.10). Catalysed by hydroxymethylglutaryl-CoA synthase: HMGCS1 (118893051), HMGCS2 (118901688).
3. (S)-3-Hydroxy-3-methylglutaryl-CoA <=> (R)-Mevalonate. (R)-Mevalonate + CoA + 2 NADP+ <=> (S)-3-Hydroxy-3-methylglutaryl-CoA + 2 NADPH + 2 H+ (R02082, EC 1.1.1.34). Catalysed by hydroxymethylglutaryl-CoA reductase (NADPH): HMGCR (118892135).
4. (R)-Mevalonate <=> (R)-5-Phosphomevalonate. ATP + (R)-Mevalonate <=> ADP + (R)-5-Phosphomevalonate (R02245, EC 2.7.1.36). Catalysed by mevalonate kinase: MVK (118880277).
5. (R)-5-Phosphomevalonate <=> (R)-5-Diphosphomevalonate. ATP + (R)-5-Phosphomevalonate <=> ADP + (R)-5-Diphosphomevalonate (R03245, EC 2.7.4.2). Catalysed by phosphomevalonate kinase: PMVK (118886767).
6. (R)-5-Diphosphomevalonate <=> Isopentenyl diphosphate. ATP + (R)-5-Diphosphomevalonate <=> ADP + Orthophosphate + Isopentenyl diphosphate + CO2 (R01121, EC 4.1.1.33). Catalysed by diphosphomevalonate decarboxylase: MVD (118885919).
7. Isopentenyl diphosphate <=> Dimethylallyl diphosphate (R01123, EC 5.3.3.2). Catalysed by isopentenyl-diphosphate Delta-isomerase: 118884841, 118890021.

## C10-C20 isoprenoid biosynthesis, non-plant eukaryotes (module M00367, complete in this genome)
1. Dimethylallyl diphosphate + Isopentenyl diphosphate <=> Geranyl diphosphate. Dimethylallyl diphosphate + Isopentenyl diphosphate <=> Diphosphate + Geranyl diphosphate (R01658, EC 2.5.1.1). Catalysed by farnesyl diphosphate synthase: FDPS (118884032); geranylgeranyl diphosphate synthase, type III: GGPS1 (118883061), 118889251.
2. Geranyl diphosphate + Isopentenyl diphosphate <=> trans,trans-Farnesyl diphosphate. Geranyl diphosphate + Isopentenyl diphosphate <=> Diphosphate + trans,trans-Farnesyl diphosphate (R02003, EC 2.5.1.10). Catalysed by farnesyl diphosphate synthase: FDPS; geranylgeranyl diphosphate synthase, type III: GGPS1, 118889251.
3. trans,trans-Farnesyl diphosphate + Isopentenyl diphosphate <=> Geranylgeranyl diphosphate. trans,trans-Farnesyl diphosphate + Isopentenyl diphosphate <=> Diphosphate + Geranylgeranyl diphosphate (R02061, EC 2.5.1.29). Catalysed by geranylgeranyl diphosphate synthase, type III: GGPS1, 118889251.

## Ergocalciferol biosynthesis, FPP => ergosterol/ergocalciferol (module M00102, partly present)
1. trans,trans-Farnesyl diphosphate <=> Presqualene diphosphate. 2 trans,trans-Farnesyl diphosphate <=> Diphosphate + Presqualene diphosphate (R00702, EC 2.5.1.21). Catalysed by farnesyl-diphosphate farnesyltransferase: FDFT1 (118897174).
2. Presqualene diphosphate <=> Squalene. Presqualene diphosphate + NADPH + H+ <=> Diphosphate + Squalene + NADP+ (R02872, EC 2.5.1.21). Catalysed by farnesyl-diphosphate farnesyltransferase: FDFT1.
3. Squalene <=> (S)-2,3-Epoxysqualene. Squalene + Oxygen + [Reduced NADPH---hemoprotein reductase] <=> (S)-2,3-Epoxysqualene + [Oxidized NADPH---hemoprotein reductase] + H2O (R02874, EC 1.14.14.17). Catalysed by squalene monooxygenase: SQLE (118883444).
4. (S)-2,3-Epoxysqualene <=> Lanosterol (R03199, EC 5.4.99.7). Catalysed by lanosterol synthase: LSS (118894320).
5. Lanosterol <=> 4,4-Dimethyl-5alpha-cholesta-8,14,24-trien-3beta-ol. Lanosterol + 3 [Reduced NADPH---hemoprotein reductase] + 3 Oxygen <=> 4,4-Dimethyl-5alpha-cholesta-8,14,24-trien-3beta-ol + Formate + 3 [Oxidized NADPH---hemoprotein reductase] + 4 H2O (R05640, EC 1.14.14.154). Catalysed by sterol 14alpha-demethylase: 118901012.
6. 4,4-Dimethyl-5alpha-cholesta-8,14,24-trien-3beta-ol <=> 14-Demethyllanosterol. 14-Demethyllanosterol + NADP+ <=> 4,4-Dimethyl-5alpha-cholesta-8,14,24-trien-3beta-ol + NADPH + H+ (R05639, EC 1.3.1.70). Catalysed by Delta14-sterol reductase: TM7SF2 (118898871); Delta14-sterol reductase (lamin-B receptor): LBR (118904119).
7. 14-Demethyllanosterol <=> 4alpha-Methylzymosterol-4-carboxylate. 14-Demethyllanosterol + 6 Ferrocytochrome b5 + 3 Oxygen + 6 H+ <=> 4alpha-Methylzymosterol-4-carboxylate + 6 Ferricytochrome b5 + 4 H2O (R07509, EC 1.14.18.9). Catalysed by methylsterol monooxygenase: 118887134, MSMO1 (118895981).
8. 4alpha-Methylzymosterol-4-carboxylate <=> 3-Keto-4-methylzymosterol. 4alpha-Methylzymosterol-4-carboxylate + NADP+ <=> 3-Keto-4-methylzymosterol + NADPH + H+ + CO2 (R07494, EC 1.1.1.170). Catalysed by sterol-4alpha-carboxylate 3-dehydrogenase (decarboxylating): NSDHL (118889109).
9. 3-Keto-4-methylzymosterol <=> 4alpha-Methylzymosterol. 3-Keto-4-methylzymosterol + NADPH + H+ <=> 4alpha-Methylzymosterol + NADP+ (R07495, EC 1.1.1.270). Catalysed by 17beta-estradiol 17-dehydrogenase / 3beta-hydroxysteroid 3-dehydrogenase: HSD17B7 (118905323).
10. 4alpha-Methylzymosterol <=> 4alpha-Carboxy-5alpha-cholesta-8,24-dien-3beta-ol. 4alpha-Methylzymosterol + 6 Ferrocytochrome b5 + 3 Oxygen + 6 H+ <=> 4alpha-Carboxy-5alpha-cholesta-8,24-dien-3beta-ol + 6 Ferricytochrome b5 + 4 H2O (R12403, EC 1.14.18.9). Catalysed by methylsterol monooxygenase: 118887134, MSMO1.
11. 4alpha-Carboxy-5alpha-cholesta-8,24-dien-3beta-ol <=> Zymosterone. 4alpha-Carboxy-5alpha-cholesta-8,24-dien-3beta-ol + NADP+ <=> Zymosterone + NADPH + H+ + CO2 (R12404, EC 1.1.1.170). Catalysed by sterol-4alpha-carboxylate 3-dehydrogenase (decarboxylating): NSDHL.
12. Zymosterone <=> Zymosterol. Zymosterone + NADPH + H+ <=> Zymosterol + NADP+ (R12405, EC 1.1.1.270). Catalysed by 17beta-estradiol 17-dehydrogenase / 3beta-hydroxysteroid 3-dehydrogenase: HSD17B7.
13. Zymosterol <=> Fecosterol. Reaction R04427. No gene is listed for this step.
14. Fecosterol => Episterol. Reaction R07497. No gene is listed for this step.
15. Episterol <=> 5-Dehydroepisterol. Episterol + 2 Ferrocytochrome b5 + Oxygen + 2 H+ <=> 5-Dehydroepisterol + 2 Ferricytochrome b5 + 2 H2O (R07491, EC 1.14.19.20). Catalysed by Delta7-sterol 5-desaturase: SC5D (118899956).
16. 5-Dehydroepisterol <=> Ergosta-5,7,22,24(28)-tetraen-3beta-ol. Reaction R07506. No gene is listed for this step.
17. Ergosta-5,7,22,24(28)-tetraen-3beta-ol <=> Ergosterol. Reaction R05641. No gene is listed for this step.
18. Ergosterol => Vitamin D2. Ergosterol + hn <=> Vitamin D2 (R03677). Non-enzymatic.

## Photorespiration (module M00532, partly present)
1. D-Ribulose 1,5-bisphosphate <=> 2-Phosphoglycolate + 3-Phospho-D-glycerate. Reaction R03140. No gene is listed for this step.
2. 2-Phosphoglycolate <=> Glycolate. 2-Phosphoglycolate + H2O <=> Glycolate + Orthophosphate (R01334, EC 3.1.3.18). Catalysed by phosphoglycolate phosphatase: PGP (118882009).
3. Glycolate + Oxygen <=> Glyoxylate + Hydrogen peroxide (R00475, EC 1.1.3.15). Catalysed by (S)-2-hydroxy-acid oxidase: HAO1 (118880715), HAO2 (118899391).
4. Hydrogen peroxide <=> Oxygen. 2 Hydrogen peroxide <=> Oxygen + 2 H2O (R00009, EC 1.11.1.6). Catalysed by catalase: CAT (118899997).
5. From the product of step 3: Glyoxylate + L-Glutamate <=> 2-Oxoglutarate + Glycine. Glycine + 2-Oxoglutarate <=> Glyoxylate + L-Glutamate (R00372, EC 2.6.1.44). Catalysed by alanine-glyoxylate transaminase / (R)-3-amino-2-methylpropionate-pyruvate transaminase: AGXT2 (118893637); alanine-glyoxylate transaminase / serine-glyoxylate transaminase / serine-pyruvate transaminase: AGXT (118898116).
- Alternative to step 5: Glyoxylate => Glycine. L-Alanine + Glyoxylate <=> Pyruvate + Glycine (R00369, EC 2.6.1.44). Catalysed by alanine-glyoxylate transaminase / (R)-3-amino-2-methylpropionate-pyruvate transaminase: AGXT2; alanine-glyoxylate transaminase / serine-glyoxylate transaminase / serine-pyruvate transaminase: AGXT.
6. Glycine <=> L-Serine. 5,10-Methylenetetrahydrofolate + Glycine + H2O <=> Tetrahydrofolate + L-Serine (R00945, EC 2.1.2.1). Catalysed by glycine hydroxymethyltransferase: SHMT1 (118886575), SHMT2 (118901928).
7. L-Serine + Glyoxylate <=> Hydroxypyruvate + Glycine (R00588, EC 2.6.1.45). Catalysed by alanine-glyoxylate transaminase / serine-glyoxylate transaminase / serine-pyruvate transaminase: AGXT.
8. Hydroxypyruvate <=> D-Glycerate. D-Glycerate + NAD+ <=> Hydroxypyruvate + NADH + H+ (R01388, EC 1.1.1.81). Catalysed by glyoxylate/hydroxypyruvate reductase: GRHPR (118896801). Alternatively: D-Glycerate + NADP+ <=> Hydroxypyruvate + NADPH + H+ (R01392, EC 1.1.1.79, 1.1.1.81). Catalysed by glyoxylate/hydroxypyruvate reductase: GRHPR.
9. D-Glycerate <=> 3-Phospho-D-glycerate. Reaction R01514. No gene is listed for this step.
10. From the product of step 7: Glycine <=> Ammonia. Glycine + Tetrahydrofolate + NAD+ <=> 5,10-Methylenetetrahydrofolate + Ammonia + CO2 + NADH + H+ (R01221, EC 1.4.1.27). Catalysed by glycine cleavage system P protein (glycine dehydrogenase): GLDC (118896876); dihydrolipoyl dehydrogenase: 118898130, DLD (118900721); glycine cleavage system T protein (aminomethyltransferase): AMT (118903779); glycine cleavage system H protein: 118883331, GCSH (118885262), 118887075, 118888495, 118893345, 118893621, 118894893, 118896135, 118901030, 118902442.

## Ornithine-ammonia cycle (module M00978, partly present)
1. Ammonia <=> L-Glutamine. ATP + L-Glutamate + Ammonia <=> ADP + Orthophosphate + L-Glutamine (R00253, EC 6.3.1.2). Catalysed by glutamine synthetase: GLUL (118896548), 118900178.
2. L-Glutamine <=> Carbamoyl phosphate. 2 ATP + L-Glutamine + HCO3- + H2O <=> 2 ADP + Orthophosphate + L-Glutamate + Carbamoyl phosphate (R00575, EC 6.3.5.5). Catalysed by carbamoyl-phosphate synthase / aspartate carbamoyltransferase / dihydroorotase: CAD (118905812).
3. Carbamoyl phosphate <=> L-Citrulline. Carbamoyl phosphate + L-Ornithine <=> Orthophosphate + L-Citrulline (R01398, EC 2.1.3.3). Catalysed by ornithine carbamoyltransferase: OTC (118888489).
4. L-Citrulline <=> N-(L-Arginino)succinate. ATP + L-Citrulline + L-Aspartate <=> AMP + Diphosphate + N-(L-Arginino)succinate (R01954, EC 6.3.4.5). Catalysed by argininosuccinate synthase: ASS1 (118897499).
5. N-(L-Arginino)succinate <=> L-Arginine. N-(L-Arginino)succinate <=> Fumarate + L-Arginine (R01086, EC 4.3.2.1). Catalysed by argininosuccinate lyase: ASL (118881714).
6. L-Arginine <=> CO2 + Ammonia. Reaction R13308. No gene is listed for this step.

## Glyoxylate cycle (module M00012, partly present)
1. Acetyl-CoA + Oxaloacetate <=> Citrate. Citrate + CoA <=> Acetyl-CoA + H2O + Oxaloacetate (R00351, EC 2.3.3.1). Catalysed by citrate synthase: CS (118901798).
2. Citrate <=> cis-Aconitate. Citrate <=> cis-Aconitate + H2O (R01325, EC 4.2.1.3). Catalysed by aconitate hydratase: ACO1 (118896521), ACO2 (118902121).
3. cis-Aconitate <=> Isocitrate. Isocitrate <=> cis-Aconitate + H2O (R01900, EC 4.2.1.3). Catalysed by aconitate hydratase: ACO1, ACO2.
4. Isocitrate <=> Glyoxylate. Reaction R00479. No gene is listed for this step.
5. Acetyl-CoA + Glyoxylate => (S)-Malate. Reaction R00472 or R00473 then R10612. No gene is listed for this step.
6. (S)-Malate <=> Oxaloacetate. (S)-Malate + NAD+ <=> Oxaloacetate + NADH + H+ (R00342, EC 1.1.1.37). Catalysed by malate dehydrogenase: MDH1 (118905888); malate dehydrogenase: MDH2 (118881004).

## Further reactions
- Obtusifoliol <=> 4alpha-Methyl-5alpha-ergosta-8,14,24(28)-trien-3beta-ol. Obtusifoliol + 3 [Reduced NADPH---hemoprotein reductase] + 3 Oxygen <=> 4alpha-Methyl-5alpha-ergosta-8,14,24(28)-trien-3beta-ol + Formate + 3 [Oxidized NADPH---hemoprotein reductase] + 4 H2O (R05731, EC 1.14.14.154). Catalysed by sterol 14alpha-demethylase: 118901012.
- 4alpha-Methyl-5alpha-ergosta-8,14,24(28)-trien-3beta-ol <=> 4alpha-Methylfecosterol. 4alpha-Methyl-5alpha-ergosta-8,14,24(28)-trien-3beta-ol + NADPH + H+ <=> 4alpha-Methylfecosterol + NADP+ (R07483, EC 1.3.1.70). Catalysed by Delta14-sterol reductase: TM7SF2.
- 4alpha-Methylfecosterol <=> 24-Methylenelophenol (R07484, EC 5.3.3.5). Catalysed by cholestenol Delta-isomerase: EBP (118889022).
- Delta7-Avenasterol <=> 5-Dehydroavenasterol. Delta7-Avenasterol + 2 Ferrocytochrome b5 + Oxygen + 2 H+ <=> 5-Dehydroavenasterol + 2 Ferricytochrome b5 + 2 H2O (R07486, EC 1.14.19.20). Catalysed by Delta7-sterol 5-desaturase: SC5D.
- 5-Dehydroavenasterol <=> Isofucosterol (R07487, EC 1.3.1.21). Catalysed by 7-dehydrocholesterol reductase: DHCR7 (118899309).
- Isofucosterol <=> beta-Sitosterol. Isofucosterol + NADPH + H+ <=> beta-Sitosterol + NADP+ (R07488, EC 1.3.1.-). Catalysed by Delta24-sterol reductase: DHCR24 (118896480).
- 5-Dehydroepisterol <=> 24-Methylenecholesterol (R07492, EC 1.3.1.21). Catalysed by 7-dehydrocholesterol reductase: DHCR7.
- 24-Methylenecholesterol <=> Campesterol. 24-Methylenecholesterol + NADPH + H+ <=> Campesterol + NADP+ (R07493, EC 1.3.1.-). Catalysed by Delta24-sterol reductase: DHCR24.
- OPC8-CoA <=> trans-2-Enoyl-OPC8-CoA. OPC8-CoA + FAD <=> trans-2-Enoyl-OPC8-CoA + FADH2 (R07888, EC 1.3.3.6). Catalysed by acyl-CoA oxidase: ACOX1 (118886954), ACOX3 (118896140).
- 3-Oxo-OPC8-CoA <=> OPC6-CoA. OPC6-CoA + Acetyl-CoA <=> CoA + 3-Oxo-OPC8-CoA (R07891, EC 2.3.1.16). Catalysed by acetyl-CoA acyltransferase 1: ACAA1.
- OPC6-CoA <=> trans-2-Enoyl-OPC6-CoA. OPC6-CoA + FAD <=> trans-2-Enoyl-OPC6-CoA + FADH2 (R07892, EC 1.3.3.6). Catalysed by acyl-CoA oxidase: ACOX1, ACOX3.
- 3-Oxo-OPC6-CoA <=> OPC4-CoA. OPC4-CoA + Acetyl-CoA <=> CoA + 3-Oxo-OPC6-CoA (R07895, EC 2.3.1.16). Catalysed by acetyl-CoA acyltransferase 1: ACAA1.
- OPC4-CoA <=> trans-2-Enoyl-OPC4-CoA. OPC4-CoA + FAD <=> trans-2-Enoyl-OPC4-CoA + FADH2 (R07896, EC 1.3.3.6). Catalysed by acyl-CoA oxidase: ACOX1, ACOX3.
- 3-Oxo-OPC4-CoA <=> (+)-7-Isojasmonic acid CoA. (+)-7-Isojasmonic acid CoA + Acetyl-CoA <=> CoA + 3-Oxo-OPC4-CoA (R07899, EC 2.3.1.16). Catalysed by acetyl-CoA acyltransferase 1: ACAA1.
- 3-Methyl-2-oxobutanoic acid <=> L-Valine. L-Valine + 2-Oxoglutarate <=> 3-Methyl-2-oxobutanoic acid + L-Glutamate (R01214, EC 2.6.1.42). Catalysed by branched-chain amino acid aminotransferase: BCAT2 (118885906), BCAT1 (118902470).
- (S)-3-Methyl-2-oxopentanoic acid <=> L-Isoleucine. L-Isoleucine + 2-Oxoglutarate <=> (S)-3-Methyl-2-oxopentanoic acid + L-Glutamate (R02199, EC 2.6.1.42). Catalysed by branched-chain amino acid aminotransferase: BCAT2, BCAT1.
- L-Glutamate <=> L-Glutamyl-tRNA(Glu). tRNA(Glu) + L-Glutamate + ATP <=> L-Glutamyl-tRNA(Glu) + Diphosphate + AMP (R05578, EC 6.1.1.17). Catalysed by glutamyl-tRNA synthetase: EARS2 (118881484), 118888126; bifunctional glutamyl/prolyl-tRNA synthetase: EPRS1 (118889560).
- Riboflavin <=> FMN. ATP + Riboflavin <=> ADP + FMN (R00549, EC 2.7.1.26). Catalysed by riboflavin kinase: 118890827, RFK (118897358), 118903589.
- FMN <=> FAD. ATP + FMN <=> Diphosphate + FAD (R00161, EC 2.7.7.2). Catalysed by FAD synthetase: FLAD1 (118883717).
- 4-Hydroxybenzoate + all-trans-Polyprenyl diphosphate <=> 4-Hydroxy-3-polyprenylbenzoate. all-trans-Polyprenyl diphosphate + 4-Hydroxybenzoate <=> 4-Hydroxy-3-polyprenylbenzoate + Diphosphate (R05000, EC 2.5.1.39). Catalysed by 4-hydroxybenzoate polyprenyltransferase: COQ2 (118896092).
- 2-Methoxy-6-all-trans-polyprenyl-1,4-benzoquinol <=> 5-Methoxy-2-methyl-3-(all-trans-polyprenyl)benzene-1,4-diol. S-Adenosyl-L-methionine + 2-Methoxy-6-all-trans-polyprenyl-1,4-benzoquinol <=> S-Adenosyl-L-homocysteine + 5-Methoxy-2-methyl-3-(all-trans-polyprenyl)benzene-1,4-diol (R09737, EC 2.1.1.201). Catalysed by 2-methoxy-6-polyprenyl-1,4-benzoquinol methylase: COQ5 (118880305).
- 5-Methoxy-2-methyl-3-(all-trans-polyprenyl)benzene-1,4-diol <=> 3-Demethylubiquinol. 5-Methoxy-2-methyl-3-(all-trans-polyprenyl)benzene-1,4-diol + Reduced acceptor + Oxygen <=> 3-Demethylubiquinol + Acceptor + H2O (R12067, EC 1.14.99.60). Catalysed by 3-demethoxyubiquinol 3-hydroxylase: COQ7 (118881929).
- D-Fructose 6-phosphate <=> D-Mannose 6-phosphate. D-Mannose 6-phosphate <=> D-Fructose 6-phosphate (R00772, EC 5.3.1.8). Catalysed by mannose-6-phosphate isomerase: MPI (118890604).
- D-Mannose 6-phosphate <=> D-Mannose 1-phosphate (R01818, EC 5.4.2.8). Catalysed by phosphomannomutase: PMM2 (118880888), PMM1 (118902122).
- D-Mannose 1-phosphate <=> GDP-mannose. GTP + D-Mannose 1-phosphate <=> Diphosphate + GDP-mannose (R00885, EC 2.7.7.13). Catalysed by mannose-1-phosphate guanylyltransferase: GMPPA (118898399), GMPPB (118903752).
- L-Galactose <=> L-Galactono-1,4-lactone. L-Galactose + NAD+ <=> L-Galactono-1,4-lactone + NADH + H+ (R07675, EC 1.1.1.122). Catalysed by D-threo-aldose 1-dehydrogenase: HSD17B14 (118885907).
- L-Methionine <=> S-Adenosyl-L-methionine. Orthophosphate + Diphosphate + S-Adenosyl-L-methionine <=> ATP + L-Methionine + H2O (R00177, EC 2.5.1.6). Catalysed by S-adenosylmethionine synthetase: MAT1A (118882605), MAT2B (118892941), MAT2A (118905679).
- L-Tryptophan <=> Tryptamine. L-Tryptophan <=> Tryptamine + CO2 (R00685, EC 4.1.1.105, 4.1.1.28). Catalysed by aromatic-L-amino-acid/L-tryptophan decarboxylase: DDC (118901316).
- Amylose <=> Starch (R02110, EC 2.4.1.18). Catalysed by 1,4-alpha-glucan branching enzyme: GBE1 (118894909).
- L-Aspartate <=> beta-Alanine. L-Aspartate <=> beta-Alanine + CO2 (R00489, EC 4.1.1.11, 4.1.1.15). Catalysed by glutamate decarboxylase: GAD2 (118888819), GAD1 (118898570), 118906742; sulfinoalanine decarboxylase / aspartate 1-decarboxylase: CSAD (118901530), GADL1 (118904536).
- dTDP-glucose <=> dTDP-4-oxo-6-deoxy-D-glucose. dTDP-glucose <=> dTDP-4-oxo-6-deoxy-D-glucose + H2O (R06513, EC 4.2.1.46). Catalysed by dTDP-glucose 4,6-dehydratase: TGDS (118884334).
- Phenylpyruvate <=> L-Phenylalanine. L-Phenylalanine + 2-Oxoglutarate <=> Phenylpyruvate + L-Glutamate (R00694, EC 2.6.1.1, 2.6.1.5). Catalysed by tyrosine aminotransferase: TAT (118885922); aspartate aminotransferase, cytoplasmic: GOT1 (118882484), GOT1L1 (118888015); aspartate aminotransferase, mitochondrial: GOT2 (118884736).
- 24-Methylenecholesterol <=> 24-epi-Campesterol. 24-Methylenecholesterol + NADPH + H+ <=> 24-epi-Campesterol + NADP+ (R11096, EC 1.3.1.-). Catalysed by Delta24-sterol reductase: DHCR24.
- trans,trans-Farnesyl diphosphate <=> ditrans,polycis-Polyprenyl diphosphate. trans,trans-Farnesyl diphosphate + n Isopentenyl diphosphate <=> ditrans,polycis-Polyprenyl diphosphate + n Diphosphate (R05556, EC 2.5.1.87). Catalysed by ditrans,polycis-polyprenyl diphosphate synthase: DHDDS (118897757); dehydrodolichyl diphosphate syntase complex subunit NUS1: 118894980, NUS1 (118905169).
- trans,trans-Farnesyl diphosphate <=> all-trans-Decaprenyl diphosphate. trans,trans-Farnesyl diphosphate + 7 Isopentenyl diphosphate <=> all-trans-Decaprenyl diphosphate + 7 Diphosphate (R09249, EC 2.5.1.91). Catalysed by decaprenyl-diphosphate synthase subunit 1: PDSS1 (118890357); decaprenyl-diphosphate synthase subunit 2: PDSS2 (118905257).
- trans,trans-Farnesyl diphosphate <=> S-Farnesyl protein. trans,trans-Farnesyl diphosphate + Protein-cysteine <=> S-Farnesyl protein + Diphosphate (R09844, EC 2.5.1.58). Catalysed by protein farnesyltransferase subunit beta: FNTB (118890653); protein farnesyltransferase/geranylgeranyltransferase type-1 subunit alpha: FNTA (118887956).
- S-Farnesyl protein <=> Protein C-terminal S-farnesyl-L-cysteine. S-Farnesyl protein + H2O <=> Protein C-terminal S-farnesyl-L-cysteine + Peptide (R09845, EC 3.4.24.84). Catalysed by STE24 endopeptidase: ZMPSTE24 (118881185).
- Protein C-terminal S-farnesyl-L-cysteine <=> Protein C-terminal S-farnesyl-L-cysteine methyl ester. S-Adenosyl-L-methionine + Protein C-terminal S-farnesyl-L-cysteine <=> S-Adenosyl-L-homocysteine + Protein C-terminal S-farnesyl-L-cysteine methyl ester (R04496, EC 2.1.1.100). Catalysed by protein-S-isoprenylcysteine O-methyltransferase: ICMT (118899284).
- Farnesylcysteine <=> 2-trans,6-trans-Farnesal. Farnesylcysteine + Oxygen + H2O <=> 2-trans,6-trans-Farnesal + L-Cysteine + Hydrogen peroxide (R09562, EC 1.8.3.5, 1.8.3.6). Catalysed by prenylcysteine oxidase / farnesylcysteine lyase: PCYOX1 (118905836).
- Lanosterol <=> 4,4-Dimethyl-5alpha-cholesta-8,14,24-trien-3beta-ol. Lanosterol + 6 Reduced ferredoxin + 6 H+ + 3 Oxygen <=> 4,4-Dimethyl-5alpha-cholesta-8,14,24-trien-3beta-ol + Formate + 6 Oxidized ferredoxin + 4 H2O (R12323, EC 1.14.15.36). Catalysed by sterol 14alpha-demethylase: 118901012.
- Zymosterol <=> 5alpha-Cholest-8-en-3beta-ol. Zymosterol + NADPH + H+ <=> 5alpha-Cholest-8-en-3beta-ol + NADP+ (R07498, EC 1.3.1.72). Catalysed by Delta24-sterol reductase: DHCR24.
- Acyl-carrier protein + Malonyl-CoA <=> Malonyl-[acyl-carrier protein]. Malonyl-CoA + Acyl-carrier protein <=> CoA + Malonyl-[acyl-carrier protein] (R01626, EC 2.3.1.39). Catalysed by [acyl-carrier-protein] S-malonyltransferase: MCAT (118902644).
- Acetyl-CoA + Oxaloacetate <=> Citrate. ATP + Citrate + CoA <=> ADP + Orthophosphate + Acetyl-CoA + Oxaloacetate (R00352, EC 2.3.3.8). Catalysed by ATP citrate (pro-S)-lyase: ACLY (118886213).
- Acetyl-CoA <=> Malonyl-CoA. ATP + Acetyl-CoA + HCO3- <=> ADP + Orthophosphate + Malonyl-CoA (R00742, EC 6.4.1.2). Catalysed by acetyl-CoA carboxylase / biotin carboxylase 2: 118906860; acetyl-CoA carboxylase / biotin carboxylase 1: ACACA (118886187).
- Acetaldehyde <=> Acetate. Acetaldehyde + NAD+ + H2O <=> Acetate + NADH + H+ (R00710, EC 1.2.1.3). Catalysed by aldehyde dehydrogenase (NAD+): ALDH2 (118880258), ALDH3A2 (118886085), ALDH1B1 (118896338); aldehyde dehydrogenase family 9 member A1: ALDH9A1 (118899147); aldehyde dehydrogenase family 7 member A1: 118892669, ALDH7A1 (118893577).
- Acetate <=> Acetyl-CoA. ATP + Acetate + CoA <=> AMP + Diphosphate + Acetyl-CoA (R00235, EC 6.2.1.1). Catalysed by acetyl-CoA synthetase: ACSS2 (118881045), ACSS1 (118881083).
- Propanoyl-CoA + Acetyl-CoA <=> 2-Methylacetoacetyl-CoA. Propanoyl-CoA + Acetyl-CoA <=> CoA + 2-Methylacetoacetyl-CoA (R00927, EC 2.3.1.16). Catalysed by acetyl-CoA acyltransferase 2: ACAA2; acetyl-CoA acyltransferase: HADHB; acetyl-CoA acyltransferase 1: ACAA1.
- Acetaldehyde <=> Acetate. Acetaldehyde + NADP+ + H2O <=> Acetate + NADPH + H+ (R00711, EC 1.2.1.5). Catalysed by aldehyde dehydrogenase (NAD(P)+): ALDH3A1 (118886778), 118899619, ALDH3B1 (118900264).
- Very-long-chain acyl-CoA + Malonyl-CoA <=> Very-long-chain 3-oxoacyl-CoA. Very-long-chain acyl-CoA + Malonyl-CoA <=> Very-long-chain 3-oxoacyl-CoA + CO2 + CoA (R10825, EC 2.3.1.199). Catalysed by elongation of very long chain fatty acids protein 6: ELOVL6 (118895582); elongation of very long chain fatty acids protein 2: ELOVL2 (118904185); elongation of very long chain fatty acids protein 5: ELOVL5 (118903606); elongation of very long chain fatty acids protein 1: ELOVL1 (118891753); elongation of very long chain fatty acids protein 3: ELOVL3 (118882250); elongation of very long chain fatty acids protein 4: 118901993, ELOVL4 (118905067); elongation of very long chain fatty acids protein 7: ELOVL7 (118893056).
- Malonyl-CoA <=> Dodecanoyl-[acyl-carrier protein]. Malonyl-CoA + Acetyl-CoA <=> Dodecanoyl-[acyl-carrier protein] (R11671). Catalysed by [acyl-carrier-protein] S-malonyltransferase: MCAT.
- 4-Hydroxybenzoate + all-trans-Nonaprenyl diphosphate <=> 3-Nonaprenyl-4-hydroxybenzoate. all-trans-Nonaprenyl diphosphate + 4-Hydroxybenzoate <=> Diphosphate + 3-Nonaprenyl-4-hydroxybenzoate (R07273, EC 2.5.1.39). Catalysed by 4-hydroxybenzoate polyprenyltransferase: COQ2.
- (9Z,12Z,15Z)-Octadecatrienoic acid <=> Stearidonic acid. (9Z,12Z,15Z)-Octadecatrienoic acid + Reduced acceptor + Oxygen <=> Stearidonic acid + Acceptor + 2 H2O (R07861, EC 1.14.19.-). Catalysed by acyl-CoA 6-desaturase (Delta-6 desaturase): FADS2 (118899178).
- L-Aspartate <=> Oxaloacetate. L-Aspartate + 2-Oxoglutarate <=> Oxaloacetate + L-Glutamate (R00355, EC 2.6.1.1). Catalysed by aspartate aminotransferase, cytoplasmic: GOT1, GOT1L1; aspartate aminotransferase, mitochondrial: GOT2.
- Pyruvate <=> Phosphoenolpyruvate. ATP + Pyruvate <=> ADP + Phosphoenolpyruvate (R00200, EC 2.7.1.40). Catalysed by pyruvate kinase: PKM (118888283); pyruvate kinase isozymes R/L: PKLR (118884027).
- Pyruvate <=> Acetyl-CoA. Pyruvate + CoA + NAD+ <=> Acetyl-CoA + CO2 + NADH + H+ (R00209, EC 1.2.1.104). Catalysed by pyruvate dehydrogenase E1 component subunit alpha: PDHA1 (118888539), PDHA2 (118896075); pyruvate dehydrogenase E1 component subunit beta: PDHB (118904478); dihydrolipoyl dehydrogenase: 118898130, DLD; pyruvate dehydrogenase E2 component (dihydrolipoyllysine-residue acetyltransferase): DLAT (118900188).
